Pathway: Biosynthesis of cofactors - Candidatus Tenderia electrophaga (part 2 of 2)
KEGG pathway tee01240
Organism: Candidatus Tenderia electrophaga (Prokaryotes > Bacteria > other Gammaproteobacteria > Tenderia)
Genes are placed on KEGG's reference pathway by orthology. The organism may not use every step.

[Lipoic acid biosynthesis, plants and bacteria, octanoyl-ACP => dihydrolipoyl-E2/H (module M00881, complete in this genome)]
4. [Glycine cleavage system H]-N6-octanoyl-L-lysine => Dihydrolipoylprotein. [Glycine cleavage system H]-N6-octanoyl-L-lysine + [Fe-S] cluster scaffold protein carrying a [4Fe-4S]2+ cluster + 2 S-Adenosyl-L-methionine + 2 Reduced [2Fe-2S] ferredoxin + 8 H+ <=> Dihydrolipoylprotein + [Fe-S] cluster scaffold protein + 2 Hydrogen sulfide + 4 Fe2+ + 2 L-Methionine + 2 5'-Deoxyadenosine + 2 Oxidized [2Fe-2S] ferredoxin (R12424, EC 2.8.1.8). Catalysed by lipoyl synthase: Tel_01860, Tel_15075.

[Glutathione biosynthesis, glutamate => glutathione (module M00118, complete in this genome)]
1. L-Glutamate => gamma-L-Glutamyl-L-cysteine. ATP + L-Glutamate + L-Cysteine <=> ADP + Orthophosphate + gamma-L-Glutamyl-L-cysteine (R00894, EC 6.3.2.2). Catalysed by glutamate---cysteine ligase: Tel_01440.
2. gamma-L-Glutamyl-L-cysteine => Glutathione. ATP + gamma-L-Glutamyl-L-cysteine + Glycine <=> ADP + Orthophosphate + Glutathione (R00497, EC 6.3.2.3). Catalysed by glutathione synthase: Tel_01435.

[Riboflavin biosynthesis, plants and bacteria, GTP => riboflavin/FMN/FAD (module M00125, partly present)]
1. GTP => 2,5-Diamino-6-(5-phospho-D-ribosylamino)pyrimidin-4(3H)-one. GTP + 4 H2O <=> Formate + 2,5-Diamino-6-(5-phospho-D-ribosylamino)pyrimidin-4(3H)-one + 2 Orthophosphate (R00425, EC 3.5.4.25). Catalysed by 3,4-dihydroxy 2-butanone 4-phosphate synthase / GTP cyclohydrolase II: Tel_01195.
2. 2,5-Diamino-6-(5-phospho-D-ribosylamino)pyrimidin-4(3H)-one => 5-Amino-6-(5'-phosphoribosylamino)uracil. 2,5-Diamino-6-(5-phospho-D-ribosylamino)pyrimidin-4(3H)-one + H2O <=> 5-Amino-6-(5'-phosphoribosylamino)uracil + Ammonia (R03459, EC 3.5.4.26). Catalysed by diaminohydroxyphosphoribosylaminopyrimidine deaminase / 5-amino-6-(5-phosphoribosylamino)uracil reductase: Tel_01185.
3. 5-Amino-6-(5'-phosphoribosylamino)uracil => 5-Amino-6-(5'-phospho-D-ribitylamino)uracil. 5-Amino-6-(5'-phospho-D-ribitylamino)uracil + NADP+ <=> 5-Amino-6-(5'-phosphoribosylamino)uracil + NADPH + H+ (R03458, EC 1.1.1.193). Catalysed by diaminohydroxyphosphoribosylaminopyrimidine deaminase / 5-amino-6-(5-phosphoribosylamino)uracil reductase: Tel_01185.
4. 5-Amino-6-(5'-phospho-D-ribitylamino)uracil => 5-Amino-6-(1-D-ribitylamino)uracil. Reaction R07280. No gene is listed for this step.
5. New starting compound: D-Ribulose 5-phosphate => L-3,4-Dihydroxybutan-2-one 4-phosphate. D-Ribulose 5-phosphate <=> L-3,4-Dihydroxybutan-2-one 4-phosphate + Formate (R07281, EC 4.1.99.12). Catalysed by 3,4-dihydroxy 2-butanone 4-phosphate synthase / GTP cyclohydrolase II: Tel_01195.
6. 5-Amino-6-(1-D-ribitylamino)uracil + L-3,4-Dihydroxybutan-2-one 4-phosphate => 6,7-Dimethyl-8-(D-ribityl)lumazine. 5-Amino-6-(1-D-ribitylamino)uracil + L-3,4-Dihydroxybutan-2-one 4-phosphate <=> 6,7-Dimethyl-8-(D-ribityl)lumazine + 2 H2O + Orthophosphate (R04457, EC 2.5.1.78). Catalysed by 6,7-dimethyl-8-ribityllumazine synthase: ribH (Tel_01200).
7. 6,7-Dimethyl-8-(D-ribityl)lumazine => Riboflavin. 2 6,7-Dimethyl-8-(D-ribityl)lumazine <=> Riboflavin + 5-Amino-6-(1-D-ribitylamino)uracil (R00066, EC 2.5.1.9). Catalysed by riboflavin synthase: Tel_01190.
8. Riboflavin => FMN. ATP + Riboflavin <=> ADP + FMN (R00549, EC 2.7.1.26). Catalysed by riboflavin kinase / FMN adenylyltransferase: Tel_00810.
9. FMN => FAD. ATP + FMN <=> Diphosphate + FAD (R00161, EC 2.7.7.2). Catalysed by riboflavin kinase / FMN adenylyltransferase: Tel_00810.

[Tetrahydrofolate biosynthesis, mediated by ribA and trpF, GTP => THF (module M00840, partly present)]
1. GTP => 2,5-Diamino-6-(5-phospho-D-ribosylamino)pyrimidin-4(3H)-one. Reaction R00425 (Tel_01195), as in step 1 of module M00125.
2. 2,5-Diamino-6-(5-phospho-D-ribosylamino)pyrimidin-4(3H)-one => Dihydroneopterin phosphate. Reaction R11072. No gene is listed for this step.
3. Dihydroneopterin phosphate => 7,8-Dihydroneopterin. Reaction R04621. No gene is listed for this step.
4. 7,8-Dihydroneopterin => 6-(Hydroxymethyl)-7,8-dihydropterin. 7,8-Dihydroneopterin <=> Glycolaldehyde + 6-(Hydroxymethyl)-7,8-dihydropterin (R03504, EC 4.1.2.25). Catalysed by 7,8-dihydroneopterin aldolase/epimerase/oxygenase: Tel_14955.
5. 6-(Hydroxymethyl)-7,8-dihydropterin => 6-Hydroxymethyl-7,8-dihydropterin diphosphate. ATP + 6-(Hydroxymethyl)-7,8-dihydropterin <=> AMP + 6-Hydroxymethyl-7,8-dihydropterin diphosphate (R03503, EC 2.7.6.3). Catalysed by 2-amino-4-hydroxy-6-hydroxymethyldihydropteridine diphosphokinase: Tel_04405, Tel_14960.
6. From the product of step 4: 6-(Hydroxymethyl)-7,8-dihydropterin => Dihydropteroate. 6-(Hydroxymethyl)-7,8-dihydropterin + 4-Aminobenzoate <=> Dihydropteroate + H2O (R03066, EC 2.5.1.15). Catalysed by dihydropteroate synthase: folP (Tel_06245).
7. From the product of step 5: 6-Hydroxymethyl-7,8-dihydropterin diphosphate => Dihydropteroate. 6-Hydroxymethyl-7,8-dihydropterin diphosphate + 4-Aminobenzoate <=> Diphosphate + Dihydropteroate (R03067, EC 2.5.1.15). Catalysed by dihydropteroate synthase: folP.
8. Dihydropteroate => Dihydrofolate. ATP + Dihydropteroate + L-Glutamate <=> ADP + Orthophosphate + Dihydrofolate (R02237, EC 6.3.2.12, 6.3.2.17). Catalysed by dihydrofolate synthase / folylpolyglutamate synthase: Tel_13355.
9. Dihydrofolate <=> Tetrahydrofolate. Tetrahydrofolate + NAD+ <=> Dihydrofolate + NADH + H+ (R00936, EC 1.5.1.3). Catalysed by dihydrofolate reductase: Tel_14360. Alternatively: Tetrahydrofolate + NADP+ <=> Dihydrofolate + NADPH + H+ (R00939, EC 1.5.1.3). Catalysed by dihydrofolate reductase: Tel_14360.

[De novo pyrimidine biosynthesis, glutamine (+ PRPP) => UMP (module M00051, partly present)]
1. L-Glutamine => Carbamoyl phosphate. 2 ATP + L-Glutamine + HCO3- + H2O <=> 2 ADP + Orthophosphate + L-Glutamate + Carbamoyl phosphate (R00575, EC 6.3.5.5). Catalysed by carbamoyl-phosphate synthase large subunit: carB (Tel_06210); carbamoyl-phosphate synthase small subunit: Tel_06205.
2. Carbamoyl phosphate => N-Carbamoyl-L-aspartate. Carbamoyl phosphate + L-Aspartate <=> Orthophosphate + N-Carbamoyl-L-aspartate (R01397, EC 2.1.3.2). Catalysed by aspartate carbamoyltransferase catalytic subunit: Tel_01365, Tel_05930.
3. N-Carbamoyl-L-aspartate => (S)-Dihydroorotate. (S)-Dihydroorotate + H2O <=> N-Carbamoyl-L-aspartate (R01993, EC 3.5.2.3). Catalysed by dihydroorotase: Tel_01360, Tel_13405.
4. (S)-Dihydroorotate => Orotate. (S)-Dihydroorotate + Quinone <=> Orotate + Hydroquinone (R01868, EC 1.3.5.2). Catalysed by dihydroorotate dehydrogenase: Tel_09545.
5. Orotate + 5-Phospho-alpha-D-ribose 1-diphosphate => Orotidine 5'-phosphate. Orotidine 5'-phosphate + Diphosphate <=> Orotate + 5-Phospho-alpha-D-ribose 1-diphosphate (R01870, EC 2.4.2.10). Catalysed by orotate phosphoribosyltransferase: pyrE (Tel_03870).
6. Orotidine 5'-phosphate => UMP. Orotidine 5'-phosphate <=> UMP + CO2 (R00965, EC 4.1.1.23). Catalysed by orotidine-5'-phosphate decarboxylase: Tel_08525.

[Thiamine biosynthesis, prokaryotes, AIR (+ DXP/glycine) => TMP/TPP (module M00895, partly present)]
1. Sulfur-carrier protein => Adenylyl-[sulfur-carrier protein]. Reaction R07459. No gene is listed for this step.
2. Adenylyl-[sulfur-carrier protein] => Thiocarboxy-[sulfur-carrier protein]. Reaction R07461. No gene is listed for this step.
3. New starting compound: Glycine => Iminoglycine. Glycine + Oxygen <=> Iminoglycine + Hydrogen peroxide (R07463, EC 1.4.3.19). Catalysed by glycine oxidase: Tel_00890.
4. 1-Deoxy-D-xylulose 5-phosphate + Iminoglycine + Thiocarboxy-[sulfur-carrier protein] => 2-[(2R,5Z)-2-Carboxy-4-methylthiazol-5(2H)-ylidene]ethyl phosphate. 1-Deoxy-D-xylulose 5-phosphate + Iminoglycine + Thiocarboxy-[sulfur-carrier protein] <=> 2-[(2R,5Z)-2-Carboxy-4-methylthiazol-5(2H)-ylidene]ethyl phosphate + Sulfur-carrier protein + 2 H2O (R10247, EC 2.8.1.10). Catalysed by thiazole synthase: Tel_00130.
5. 2-[(2R,5Z)-2-Carboxy-4-methylthiazol-5(2H)-ylidene]ethyl phosphate => 2-(2-Carboxy-4-methylthiazol-5-yl)ethyl phosphate. Reaction R09977. No gene is listed for this step.
6. New starting compound: Aminoimidazole ribotide => 4-Amino-2-methyl-5-(phosphooxymethyl)pyrimidine. Aminoimidazole ribotide + S-Adenosyl-L-methionine <=> 4-Amino-2-methyl-5-(phosphooxymethyl)pyrimidine + 5'-Deoxyadenosine + L-Methionine + Formate + CO (R03472, EC 4.1.99.17). Catalysed by phosphomethylpyrimidine synthase: Tel_02975.
7. 4-Amino-2-methyl-5-(phosphooxymethyl)pyrimidine => 4-Amino-5-hydroxymethyl-2-methylpyrimidine diphosphate. ATP + 4-Amino-2-methyl-5-(phosphooxymethyl)pyrimidine <=> ADP + 4-Amino-5-hydroxymethyl-2-methylpyrimidine diphosphate (R04509, EC 2.7.4.7). Catalysed by hydroxymethylpyrimidine/phosphomethylpyrimidine kinase: Tel_14265.
8. 4-Amino-5-hydroxymethyl-2-methylpyrimidine diphosphate + 2-(2-Carboxy-4-methylthiazol-5-yl)ethyl phosphate => Thiamin monophosphate. 4-Amino-5-hydroxymethyl-2-methylpyrimidine diphosphate + 2-(2-Carboxy-4-methylthiazol-5-yl)ethyl phosphate <=> Thiamin monophosphate + Diphosphate + CO2 (R10712, EC 2.5.1.3). Catalysed by thiamine-phosphate pyrophosphorylase: Tel_14270.
9. Thiamin monophosphate => Thiamin diphosphate. ATP + Thiamin monophosphate <=> ADP + Thiamin diphosphate (R00617, EC 2.7.4.16). Catalysed by thiamine-monophosphate kinase: Tel_01210.

[Pantothenate biosynthesis, valine/L-aspartate => pantothenate (module M00119, partly present)]
1. L-Valine <=> 3-Methyl-2-oxobutanoic acid. L-Valine + 2-Oxoglutarate <=> 3-Methyl-2-oxobutanoic acid + L-Glutamate (R01214, EC 2.6.1.42). Catalysed by branched-chain amino acid aminotransferase: Tel_02835.
2. 3-Methyl-2-oxobutanoic acid => 2-Dehydropantoate. 5,10-Methylenetetrahydrofolate + 3-Methyl-2-oxobutanoic acid + H2O <=> Tetrahydrofolate + 2-Dehydropantoate (R01226, EC 2.1.2.11). Catalysed by 3-methyl-2-oxobutanoate hydroxymethyltransferase: panB (Tel_04415).
3. 2-Dehydropantoate => (R)-Pantoate. Reaction R02472. No gene is listed for this step.
4. New starting compound: L-Aspartate => beta-Alanine. L-Aspartate <=> beta-Alanine + CO2 (R00489, EC 4.1.1.11). Catalysed by aspartate 1-decarboxylase: Tel_04425.
5. (R)-Pantoate + beta-Alanine => Pantothenate. ATP + (R)-Pantoate + beta-Alanine <=> AMP + Diphosphate + Pantothenate (R02473, EC 6.3.2.1). Catalysed by pantoate--beta-alanine ligase: Tel_04420.

[Pyridoxal phosphate biosynthesis, erythrose-4P => pyridoxal-P (module M00124, partly present)]
1. D-Erythrose 4-phosphate <=> 4-Phospho-D-erythronate. Reaction R01825. No gene is listed for this step.
2. 4-Phospho-D-erythronate <=> 2-Oxo-3-hydroxy-4-phosphobutanoate. Reaction R04210. No gene is listed for this step.
3. 2-Oxo-3-hydroxy-4-phosphobutanoate <=> O-Phospho-4-hydroxy-L-threonine. O-Phospho-4-hydroxy-L-threonine + 2-Oxoglutarate <=> 2-Oxo-3-hydroxy-4-phosphobutanoate + L-Glutamate (R05085, EC 2.6.1.52). Catalysed by phosphoserine aminotransferase: Tel_08465.
4. O-Phospho-4-hydroxy-L-threonine => 2-Amino-3-oxo-4-phosphonooxybutyrate. O-Phospho-4-hydroxy-L-threonine + NAD+ <=> 2-Amino-3-oxo-4-phosphonooxybutyrate + NADH + H+ (R05681, EC 1.1.1.262). Catalysed by 4-hydroxythreonine-4-phosphate dehydrogenase: Tel_02520.
5. 2-Amino-3-oxo-4-phosphonooxybutyrate => 3-Amino-2-oxopropyl phosphate. 2-Amino-3-oxo-4-phosphonooxybutyrate <=> 3-Amino-2-oxopropyl phosphate + CO2 (R07406, EC 1.1.1.262). Catalysed by 4-hydroxythreonine-4-phosphate dehydrogenase: Tel_02520.
6. 3-Amino-2-oxopropyl phosphate => Pyridoxine phosphate. 3-Amino-2-oxopropyl phosphate + 1-Deoxy-D-xylulose 5-phosphate <=> Pyridoxine phosphate + Orthophosphate + 2 H2O (R05838, EC 2.6.99.2). Catalysed by pyridoxine 5-phosphate synthase: Tel_07615.
7. Pyridoxine phosphate => Pyridoxal phosphate. Reaction R00278. No gene is listed for this step.

[C1-unit interconversion, prokaryotes (module M00140, partly present)]
1. Tetrahydrofolate => 5,10-Methylenetetrahydrofolate. 5,10-Methylenetetrahydrofolate + Glycine + H2O <=> Tetrahydrofolate + L-Serine (R00945, EC 2.1.2.1). Catalysed by glycine hydroxymethyltransferase: glyA (Tel_01175).
2. 5,10-Methylenetetrahydrofolate <=> 5,10-Methenyltetrahydrofolate. 5,10-Methylenetetrahydrofolate + NADP+ <=> 5,10-Methenyltetrahydrofolate + NADPH (R01220, EC 1.5.1.5). Catalysed by methylenetetrahydrofolate dehydrogenase (NADP+) / methenyltetrahydrofolate cyclohydrolase: Tel_05020.
3. 5,10-Methenyltetrahydrofolate <=> 10-Formyltetrahydrofolate. 5,10-Methenyltetrahydrofolate + H2O <=> 10-Formyltetrahydrofolate + H+ (R01655, EC 3.5.4.9). Catalysed by methylenetetrahydrofolate dehydrogenase (NADP+) / methenyltetrahydrofolate cyclohydrolase: Tel_05020.
4. 10-Formyltetrahydrofolate => Tetrahydrofolate. Reaction R00943. No gene is listed for this step.

[Further reactions]
Cobyrinate => Cob(II)yrinate a,c diamide. Cobyrinate + 2 L-Glutamine + 2 ATP + 2 H2O <=> Cob(II)yrinate a,c diamide + 2 L-Glutamate + 2 ADP + 2 Orthophosphate (R05815, EC 6.3.5.11). Catalysed by cobyrinic acid a,c-diamide synthase: Tel_06840.
Hydrogenobyrinate => Hydrogenobyrinate a,c diamide. Hydrogenobyrinate + 2 L-Glutamine + 2 ATP + 2 H2O <=> Hydrogenobyrinate a,c diamide + 2 Orthophosphate + 2 L-Glutamate + 2 ADP (R05224, EC 6.3.5.9). Catalysed by cobyrinic acid a,c-diamide synthase: Tel_06840.
Demethylmenaquinol => Menaquinol. Demethylmenaquinol + S-Adenosyl-L-methionine <=> Menaquinol + S-Adenosyl-L-homocysteine (R09736, EC 2.1.1.163). Catalysed by demethylmenaquinone methyltransferase / 2-methoxy-6-polyprenyl-1,4-benzoquinol methylase: ubiE.
Coproporphyrin III => Fe-coproporphyrin III. Fe-coproporphyrin III + 2 H+ <=> Coproporphyrin III + Fe2+ (R11329, EC 4.99.1.9). Catalysed by protoporphyrin/coproporphyrin ferrochelatase: hemH.
D-Glucose 1-phosphate => UDP-glucose. UTP + D-Glucose 1-phosphate <=> Diphosphate + UDP-glucose (R00289, EC 2.7.7.9). Catalysed by UTP--glucose-1-phosphate uridylyltransferase: Tel_08330, Tel_08665.
UDP-glucose => UDP-glucuronate. UDP-glucose + H2O + 2 NAD+ <=> UDP-glucuronate + 2 NADH + 2 H+ (R00286, EC 1.1.1.22). Catalysed by UDPglucose 6-dehydrogenase: Tel_13790.
8-Amino-7-(carboxyamino)nonanoate => Dethiobiotin. 8-Amino-7-(carboxyamino)nonanoate + ATP <=> Dethiobiotin + ADP + Orthophosphate (R12934, EC 6.3.3.3). Catalysed by dethiobiotin synthetase: Tel_00635.
4-Amino-4-deoxychorismate => 4-Aminobenzoate. 4-Amino-4-deoxychorismate <=> 4-Aminobenzoate + Pyruvate (R05553, EC 4.1.3.38). Catalysed by 4-amino-4-deoxychorismate lyase: Tel_09445.
Phylloquinone => Phylloquinol. Phylloquinone + NADH + H+ <=> Phylloquinol + NAD+ (R03816, EC 1.6.5.2). Catalysed by NAD(P)H dehydrogenase (quinone): Tel_04785, Tel_08905.
GTP => 7,8-Dihydroneopterin 3'-triphosphate. GTP + H2O <=> 7,8-Dihydroneopterin 3'-triphosphate + Formate (R00424, EC 3.5.4.16). Catalysed by GTP cyclohydrolase IB: Tel_01225.
7,8-Dihydroneopterin 3'-triphosphate => 6-Pyruvoyltetrahydropterin. 7,8-Dihydroneopterin 3'-triphosphate <=> 6-Pyruvoyltetrahydropterin + Triphosphate (R04286, EC 4.2.3.12). Catalysed by 6-pyruvoyltetrahydropterin/6-carboxytetrahydropterin synthase: Tel_01230.
4-Methyl-5-(2-phosphooxyethyl)thiazole + 4-Amino-5-hydroxymethyl-2-methylpyrimidine diphosphate => Thiamin monophosphate. 4-Amino-5-hydroxymethyl-2-methylpyrimidine diphosphate + 4-Methyl-5-(2-phosphooxyethyl)thiazole <=> Diphosphate + Thiamin monophosphate (R03223, EC 2.5.1.3). Catalysed by thiamine-phosphate pyrophosphorylase: Tel_14270.
Menaquinone => Menaquinol. Menaquinone + H+ + NADH <=> Menaquinol + NAD+ (R02964, EC 1.6.5.2). Catalysed by NAD(P)H dehydrogenase (quinone): Tel_04785, Tel_08905.
NAD+ => NADP+. ATP + NAD+ <=> ADP + NADP+ (R00104, EC 2.7.1.23). Catalysed by NAD+ kinase: Tel_06175.
Dihydrofolate <=> Folate. Dihydrofolate + NAD+ <=> Folate + NADH + H+ (R02235, EC 1.5.1.3). Catalysed by dihydrofolate reductase: Tel_14360.
Folate => Tetrahydrofolate. Tetrahydrofolate + 2 NAD+ <=> Folate + 2 NADH + 2 H+ (R00937, EC 1.5.1.3). Catalysed by dihydrofolate reductase: Tel_14360.
Tetrahydrofolate <=> THF-L-glutamate. ATP + Tetrahydrofolate + L-Glutamate <=> ADP + Orthophosphate + THF-L-glutamate (R00942, EC 6.3.2.17). Catalysed by dihydrofolate synthase / folylpolyglutamate synthase: Tel_13355.
Folate => Tetrahydrofolate. Tetrahydrofolate + 2 NADP+ <=> Folate + 2 NADPH + 2 H+ (R00940, EC 1.5.1.3). Catalysed by dihydrofolate reductase: Tel_14360.
Dihydrofolate <=> Folate. Dihydrofolate + NADP+ <=> Folate + NADPH + H+ (R02236, EC 1.5.1.3). Catalysed by dihydrofolate reductase: Tel_14360.
UDP-glucuronate <=> UDP-D-galacturonate (R01385, EC 5.1.3.6). Catalysed by UDP-glucuronate 4-epimerase: Tel_13800.
4-Amino-5-hydroxymethyl-2-methylpyrimidine => 4-Amino-2-methyl-5-(phosphooxymethyl)pyrimidine. ATP + 4-Amino-5-hydroxymethyl-2-methylpyrimidine <=> ADP + 4-Amino-2-methyl-5-(phosphooxymethyl)pyrimidine (R03471, EC 2.7.1.49). Catalysed by hydroxymethylpyrimidine/phosphomethylpyrimidine kinase: Tel_14265.
Enzyme N6-(dihydrolipoyl)lysine <=> Enzyme N6-(lipoyl)lysine. Enzyme N6-(dihydrolipoyl)lysine + NAD+ <=> Enzyme N6-(lipoyl)lysine + NADH + H+ (R07618, EC 1.8.1.4). Catalysed by dihydrolipoyl dehydrogenase: Tel_04480, Tel_06955, Tel_12345.
L-Methionine => S-Adenosyl-L-methionine. Orthophosphate + Diphosphate + S-Adenosyl-L-methionine <=> ATP + L-Methionine + H2O (R00177, EC 2.5.1.6). Catalysed by S-adenosylmethionine synthetase: Tel_07270, Tel_13830.
Nicotinamide => Nicotinate. Nicotinamide + H2O <=> Nicotinate + Ammonia (R01268, EC 3.5.1.19). Catalysed by nicotinamidase/pyrazinamidase: Tel_12835.
Nicotinate => Nicotinate D-ribonucleotide. Nicotinate D-ribonucleotide + Diphosphate + ADP + Orthophosphate <=> Nicotinate + 5-Phospho-alpha-D-ribose 1-diphosphate + ATP + H2O + H+ (R01724, EC 6.3.4.21). Catalysed by nicotinate phosphoribosyltransferase: Tel_07275.
Cob(I)alamin => Cobamide coenzyme. ATP + Cob(I)alamin <=> Triphosphate + Cobamide coenzyme (R01492, EC 2.5.1.17). Catalysed by cob(I)alamin adenosyltransferase: Tel_00920; cob(I)alamin adenosyltransferase: Tel_06835.
Biopterin => Tetrahydrobiopterin. Tetrahydrobiopterin + 2 NADP+ <=> Biopterin + 2 NADPH + 2 H+ (R01812, EC 1.5.1.33). Catalysed by pteridine reductase: Tel_14965.
L-Cysteine => [Enzyme]-S-sulfanylcysteine. [Enzyme]-cysteine + L-Cysteine <=> [Enzyme]-S-sulfanylcysteine + L-Alanine (R07460, EC 2.8.1.7). Catalysed by cysteine desulfurase: Tel_11065, Tel_11070, Tel_11620, Tel_16920.
Biopterin => 7,8-Dihydrobiopterin. 7,8-Dihydrobiopterin + NADP+ <=> Biopterin + NADPH + H+ (R12644, EC 1.5.1.33). Catalysed by pteridine reductase: Tel_14965.
7,8-Dihydrobiopterin => Tetrahydrobiopterin. Tetrahydrobiopterin + NADP+ <=> 7,8-Dihydrobiopterin + NADPH + H+ (R11765, EC 1.5.1.3, 1.5.1.33). Catalysed by dihydrofolate reductase: Tel_14360; pteridine reductase: Tel_14965.
THF-polyglutamate <=> THF-polyglutamate. ATP + THF-polyglutamate(n) + L-Glutamate <=> ADP + Orthophosphate + THF-polyglutamate(n+1) (R04241, EC 6.3.2.17). Catalysed by dihydrofolate synthase / folylpolyglutamate synthase: Tel_13355.

[Modules complete in this genome]
Adenine ribonucleotide biosynthesis, IMP => ADP,ATP (M00049)
Pyrimidine ribonucleotide biosynthesis, UMP => UDP/UTP,CDP/CTP (M00052)
NAD biosynthesis, aspartate => quinolinate => NAD (M00115)
Ubiquinone biosynthesis, prokaryotes, chorismate (+ polyprenyl-PP) => ubiquinol (M00117)
Glutathione biosynthesis, glutamate => glutathione (M00118)
Coenzyme A biosynthesis, pantothenate => CoA (M00120)
Heme biosynthesis, plants and bacteria, glutamate => heme (M00121)
Cobalamin biosynthesis, cobyrinate a,c-diamide => cobalamin (M00122)
Biotin biosynthesis, pimeloyl-ACP/CoA => biotin (M00123)
Pimeloyl-ACP biosynthesis, BioC-BioH pathway, malonyl-ACP => pimeloyl-ACP (M00572)
Siroheme biosynthesis, glutamyl-tRNA => siroheme (M00846)
Lipoic acid biosynthesis, plants and bacteria, octanoyl-ACP => dihydrolipoyl-E2/H (M00881)
Molybdenum cofactor biosynthesis, GTP => molybdenum cofactor (M00880)
